Cardiolipin Biosynthesis CL(i-13:0/i-15:0/i-22:0/a-25:0) (SMP0058156, PW059081)

Organism: Homo sapiens
Category: Metabolite Pathway / Disease

Summary:
Cardiolipin (CL) is an important component of the inner mitochondrial membrane where it constitutes about 20% of the total lipid composition. It is essential for the optimal function of numerous enzymes that are involved in mitochondrial energy metabolism. (Wikipedia) Cardiolipin biosynthesis occurs mainly in the mitochondria, but there also exists an alternative synthesis route for CDP-diacylglycerol that takes place in the endoplasmic reticulum. This second route may supplement this pathway. All membrane-localized enzymes are coloured dark green in the image. First, dihydroxyacetone phosphate (or glycerone phosphate) from glycolysis is used by the cytosolic enzyme glycerol-3-phosphate dehydrogenase [NAD(+)] to synthesize sn-glycerol 3-phosphate. Second, the mitochondrial outer membrane enzyme glycerol-3-phosphate acyltransferase esterifies an acyl-group to the sn-1 position of sn-glycerol 3-phosphate to form 1-acyl-sn-glycerol 3-phosphate (lysophosphatidic acid or LPA). Third, the enzyme 1-acyl-sn-glycerol-3-phosphate acyltransferase converts LPA into phosphatidic acid (PA or 1,2-diacyl-sn-glycerol 3-phosphate) by esterifying an acyl-group to the sn-2 position of the glycerol backbone. PA is then transferred to the inner mitochondrial membrane to continue cardiolipin synthesis. Fourth, magnesium-dependent phosphatidate cytidylyltransferase catalyzes the conversion of PA into CDP-diacylglycerol. Fifth, CDP-diacylglycerol--glycerol-3-phosphate 3-phosphatidyltransferase synthesizes phosphatidylglycerophosphate (PGP). Sixth, phosphatidylglycerophosphatase and protein-tyrosine phosphatase dephosphorylates PGP to form phosphatidylglycerol (PG). Last, cardiolipin synthase catalyzes the synthesis of cardiolipin by transferring a phosphatidyl group from a second CDP-diacylglycerol to PG. It requires a divalent metal cation cofactor. Newly synthesized cardiolipins undergo remodeling, a process carried out by the enzyme tafazzin. A mutated tafazzin gene disrupts this post-synthetic remodeling and causes Barth syndrome (BTHS), an X-linked human disease (PMID: 16973164). BTHS patients seem to lack acyl specificity and consequently, many potential cardiolipin species can exist (PMID: 16226238).

Proteins:
Phosphatidate cytidylyltransferase 2 (CDS2, O95674); Cardiolipin synthase (CRLS1, Q9UJA2); CDP-diacylglycerol--glycerol-3-phosphate 3-phosphatidyltransferase, mitochondrial (PGS1, Q32NB8); Glycerol-3-phosphate acyltransferase 1, mitochondrial (GPAM, Q9HCL2); Glycerol-3-phosphate dehydrogenase [NAD(+)], cytoplasmic (GPD1, P21695); Phosphatidylglycerophosphatase and protein-tyrosine phosphatase 1 (PTPMT1, Q8WUK0); 1-acyl-sn-glycerol-3-phosphate acyltransferase epsilon (AGPAT5, Q9NUQ2)

Metabolites:
CDP-DG(i-13:0/i-15:0); CDP-DG(i-22:0/a-25:0); CL(i-13:0/i-15:0/i-22:0/a-25:0); Coenzyme A; Cytidine monophosphate; Cytidine triphosphate; Dihydroxyacetone phosphate; Glycerol 3-phosphate; Hydrogen Ion; Isopentadecanoyl-CoA; Isotridecanoyl-CoA; LPA(i-13:0/0:0); NAD; NADH; PA(i-13:0/i-15:0); PG(i-13:0/i-15:0); PGP(i-13:0/i-15:0); Phosphate; Pyrophosphate; Water

Reactions and transport:
1. NADH + Dihydroxyacetone phosphate + Hydrogen Ion => NAD + Glycerol 3-phosphate; catalyst: Glycerol-3-phosphate dehydrogenase [NAD(+)], cytoplasmic (GPD1)
2. Isotridecanoyl-CoA + Glycerol 3-phosphate => Coenzyme A + LPA(i-13:0/0:0); catalyst: Glycerol-3-phosphate acyltransferase 1, mitochondrial (GPAM)
3. LPA(i-13:0/0:0) + Isopentadecanoyl-CoA => Coenzyme A + PA(i-13:0/i-15:0); catalyst: 1-acyl-sn-glycerol-3-phosphate acyltransferase epsilon (AGPAT5)
4. PA(i-13:0/i-15:0) + Cytidine triphosphate => CDP-DG(i-13:0/i-15:0) + Pyrophosphate; catalyst: Phosphatidate cytidylyltransferase 2 (CDS2); EC 2.7.7.41
5. CDP-DG(i-13:0/i-15:0) + Glycerol 3-phosphate => Cytidine monophosphate + PGP(i-13:0/i-15:0); catalyst: CDP-diacylglycerol--glycerol-3-phosphate 3-phosphatidyltransferase, mitochondrial (PGS1); EC 2.7.8.5
6. Water + PGP(i-13:0/i-15:0) => PG(i-13:0/i-15:0) + Phosphate; catalyst: Phosphatidylglycerophosphatase and protein-tyrosine phosphatase 1 (PTPMT1)
7. PG(i-13:0/i-15:0) + CDP-DG(i-22:0/a-25:0) => Cytidine monophosphate + CL(i-13:0/i-15:0/i-22:0/a-25:0); catalyst: Cardiolipin synthase (CRLS1)

Linked pathways:
Glycolysis via Dihydroxyacetone phosphate

References:
PMID 16678169, PMID 21173190, PMID 22409430, PMID 18238778, PMID 16460752, PMID 24549054, PMID 7772607, PMID 14702039, PMID 17974005